ecModel (SysBioChalmers/EnzymeConstrained_humanModels): Miscellaneous
Organism: Homo sapiens
189 reactions and 65 genes.

1. HMR_5363, EC 3.6.1.25
   H2O + triphosphate -> H+ + Pi + PPi  (cytosol)

2. HMR_8617
   H2O + triphosphate -> H+ + Pi + PPi  (mitochondria)

3. (arm) (arm_HMR_3955)
   CO2 + H2O -> pmet_HMR_3955  (cytosol)
   Genes: CA12 or CA2 or CA9 or CA14 or CA6 or CA1 or NAE1 or CA3 or CA4 or CA7 or CA5B or CA5A or CA8 or CA13

4. (No1) (HMR_3955No1)
   6.6138e-11 prot_O43570 [extracellular] + pmet_HMR_3955 [cytosol] -> H+ [cytosol] + HCO3- [cytosol]
   Genes: CA12

5. (No2) (HMR_3955No2)
   6.6138e-11 prot_P00918 [extracellular] + pmet_HMR_3955 [cytosol] -> H+ [cytosol] + HCO3- [cytosol]
   Genes: CA2

6. (No3) (HMR_3955No3)
   6.6138e-11 prot_Q16790 [extracellular] + pmet_HMR_3955 [cytosol] -> H+ [cytosol] + HCO3- [cytosol]
   Genes: CA9

7. (No4) (HMR_3955No4)
   6.6138e-11 prot_Q9ULX7 [extracellular] + pmet_HMR_3955 [cytosol] -> H+ [cytosol] + HCO3- [cytosol]
   Genes: CA14

8. (No5) (HMR_3955No5)
   6.6138e-11 prot_P23280 [extracellular] + pmet_HMR_3955 [cytosol] -> H+ [cytosol] + HCO3- [cytosol]
   Genes: CA6

9. (No6) (HMR_3955No6)
   6.6138e-11 prot_P00915 [extracellular] + pmet_HMR_3955 [cytosol] -> H+ [cytosol] + HCO3- [cytosol]
   Genes: CA1

10. (No7) (HMR_3955No7)
   6.6138e-11 prot_Q13564 [extracellular] + pmet_HMR_3955 [cytosol] -> H+ [cytosol] + HCO3- [cytosol]
   Genes: NAE1

11. (No8) (HMR_3955No8)
   6.6138e-11 prot_P07451 [extracellular] + pmet_HMR_3955 [cytosol] -> H+ [cytosol] + HCO3- [cytosol]
   Genes: CA3

12. (No9) (HMR_3955No9)
   6.6138e-11 prot_P22748 [extracellular] + pmet_HMR_3955 [cytosol] -> H+ [cytosol] + HCO3- [cytosol]
   Genes: CA4

13. (No10) (HMR_3955No10)
   6.6138e-11 prot_P43166 [extracellular] + pmet_HMR_3955 [cytosol] -> H+ [cytosol] + HCO3- [cytosol]
   Genes: CA7

14. (No11) (HMR_3955No11)
   6.6138e-11 prot_Q9Y2D0 [extracellular] + pmet_HMR_3955 [cytosol] -> H+ [cytosol] + HCO3- [cytosol]
   Genes: CA5B

15. (No12) (HMR_3955No12)
   6.6138e-11 prot_P35218 [extracellular] + pmet_HMR_3955 [cytosol] -> H+ [cytosol] + HCO3- [cytosol]
   Genes: CA5A

16. (No13) (HMR_3955No13)
   6.6138e-11 prot_P35219 [extracellular] + pmet_HMR_3955 [cytosol] -> H+ [cytosol] + HCO3- [cytosol]
   Genes: CA8

17. (No14) (HMR_3955No14)
   6.6138e-11 prot_Q8N1Q1 [extracellular] + pmet_HMR_3955 [cytosol] -> H+ [cytosol] + HCO3- [cytosol]
   Genes: CA13

18. (arm) (arm_HMR_3984)
   2 H2O2 -> pmet_HMR_3984  (peroxisome)
   Genes: CAT or ABTB2

19. (No1) (HMR_3984No1)
   2.5602e-09 prot_P04040 [extracellular] + pmet_HMR_3984 [peroxisome] -> 2 H2O [peroxisome] + O2 [peroxisome]
   Genes: CAT

20. (No2) (HMR_3984No2)
   pmet_HMR_3984 [peroxisome] + 2.5602e-09 prot_Q8N961 [extracellular] -> 2 H2O [peroxisome] + O2 [peroxisome]
   Genes: ABTB2

21. (arm) (arm_HMR_4201)
   H2O2 + methanol -> pmet_HMR_4201  (cytosol)
   Genes: PRDX6 or EPX or CAT or PXDN or PXDNL or LPO

22. (No1) (HMR_4201No1)
   2.9026e-07 prot_P30041 [extracellular] + pmet_HMR_4201 [cytosol] -> formaldehyde [cytosol] + 2 H2O [cytosol]
   Genes: PRDX6

23. (No2) (HMR_4201No2)
   4.5314e-05 prot_P11678 [extracellular] + pmet_HMR_4201 [cytosol] -> formaldehyde [cytosol] + 2 H2O [cytosol]
   Genes: EPX

24. (No3) (HMR_4201No3)
   1.2801e-09 prot_P04040 [extracellular] + pmet_HMR_4201 [cytosol] -> formaldehyde [cytosol] + 2 H2O [cytosol]
   Genes: CAT

25. (No4) (HMR_4201No4)
   4.5314e-05 prot_Q92626 [extracellular] + pmet_HMR_4201 [cytosol] -> formaldehyde [cytosol] + 2 H2O [cytosol]
   Genes: PXDN

26. (No5) (HMR_4201No5)
   4.5314e-05 prot_A1KZ92 [extracellular] + pmet_HMR_4201 [cytosol] -> formaldehyde [cytosol] + 2 H2O [cytosol]
   Genes: PXDNL

27. (No6) (HMR_4201No6)
   4.5314e-05 prot_P22079 [extracellular] + pmet_HMR_4201 [cytosol] -> formaldehyde [cytosol] + 2 H2O [cytosol]
   Genes: LPO

28. (arm) (arm_HMR_4202)
   methanol + NAD+ -> pmet_HMR_4202  (cytosol)
   Genes: ADHFE1 or ADH6 or PTGR3 or ADH1A or ADH7 or ADH1B or ADH5 or ADH4 or ADH1C

29. (No1) (HMR_4202No1)
   0.0064977 prot_Q8IWW8 [extracellular] + pmet_HMR_4202 [cytosol] -> formaldehyde [cytosol] + H+ [cytosol] + NADH [cytosol]
   Genes: ADHFE1

30. (No2) (HMR_4202No2)
   0.00038742 prot_P28332 [extracellular] + pmet_HMR_4202 [cytosol] -> formaldehyde [cytosol] + H+ [cytosol] + NADH [cytosol]
   Genes: ADH6

31. (No3) (HMR_4202No3)
   0.00057249 prot_Q8N4Q0 [extracellular] + pmet_HMR_4202 [cytosol] -> formaldehyde [cytosol] + H+ [cytosol] + NADH [cytosol]
   Genes: PTGR3

32. (No4) (HMR_4202No4)
   0.00038742 prot_P07327 [extracellular] + pmet_HMR_4202 [cytosol] -> formaldehyde [cytosol] + H+ [cytosol] + NADH [cytosol]
   Genes: ADH1A

33. (No5) (HMR_4202No5)
   0.00038742 prot_P40394 [extracellular] + pmet_HMR_4202 [cytosol] -> formaldehyde [cytosol] + H+ [cytosol] + NADH [cytosol]
   Genes: ADH7

34. (No6) (HMR_4202No6)
   0.00038742 prot_P00325 [extracellular] + pmet_HMR_4202 [cytosol] -> formaldehyde [cytosol] + H+ [cytosol] + NADH [cytosol]
   Genes: ADH1B

35. (No7) (HMR_4202No7)
   1.5288e-07 prot_P11766 [extracellular] + pmet_HMR_4202 [cytosol] -> formaldehyde [cytosol] + H+ [cytosol] + NADH [cytosol]
   Genes: ADH5

36. (No8) (HMR_4202No8)
   0.00038742 prot_P08319 [extracellular] + pmet_HMR_4202 [cytosol] -> formaldehyde [cytosol] + H+ [cytosol] + NADH [cytosol]
   Genes: ADH4

37. (No9) (HMR_4202No9)
   0.00038742 prot_P00326 [extracellular] + pmet_HMR_4202 [cytosol] -> formaldehyde [cytosol] + H+ [cytosol] + NADH [cytosol]
   Genes: ADH1C

38. (arm) (arm_HMR_5406)
   CO2 + H2O -> pmet_HMR_5406  (cytosol)
   Genes: CA12 or CA2 or CA9 or CA14 or CA6 or CA1 or NAE1 or CA3 or CA4 or CA7 or CA5B or CA5A or CA8 or CA13

39. (No1) (HMR_5406No1)
   6.6138e-11 prot_O43570 [extracellular] + pmet_HMR_5406 [cytosol] -> carbonate [cytosol]
   Genes: CA12

40. (reversible) (arm) (arm_HMR_5406_REV)
   carbonate -> pmet_HMR_5406_REV  (cytosol)
   Genes: CA12 or CA2 or CA9 or CA14 or CA6 or CA1 or NAE1 or CA3 or CA4 or CA7 or CA5B or CA5A or CA8 or CA13

41. (reversible) (No1) (HMR_5406_REVNo1)
   6.6138e-11 prot_O43570 [extracellular] + pmet_HMR_5406_REV [cytosol] -> CO2 [cytosol] + H2O [cytosol]
   Genes: CA12

42. (reversible) (No2) (HMR_5406_REVNo2)
   6.6138e-11 prot_P00918 [extracellular] + pmet_HMR_5406_REV [cytosol] -> CO2 [cytosol] + H2O [cytosol]
   Genes: CA2

43. (reversible) (No3) (HMR_5406_REVNo3)
   6.6138e-11 prot_Q16790 [extracellular] + pmet_HMR_5406_REV [cytosol] -> CO2 [cytosol] + H2O [cytosol]
   Genes: CA9

44. (reversible) (No4) (HMR_5406_REVNo4)
   6.6138e-11 prot_Q9ULX7 [extracellular] + pmet_HMR_5406_REV [cytosol] -> CO2 [cytosol] + H2O [cytosol]
   Genes: CA14

45. (reversible) (No5) (HMR_5406_REVNo5)
   6.6138e-11 prot_P23280 [extracellular] + pmet_HMR_5406_REV [cytosol] -> CO2 [cytosol] + H2O [cytosol]
   Genes: CA6

46. (reversible) (No6) (HMR_5406_REVNo6)
   6.6138e-11 prot_P00915 [extracellular] + pmet_HMR_5406_REV [cytosol] -> CO2 [cytosol] + H2O [cytosol]
   Genes: CA1

47. (reversible) (No7) (HMR_5406_REVNo7)
   6.6138e-11 prot_Q13564 [extracellular] + pmet_HMR_5406_REV [cytosol] -> CO2 [cytosol] + H2O [cytosol]
   Genes: NAE1

48. (reversible) (No8) (HMR_5406_REVNo8)
   6.6138e-11 prot_P07451 [extracellular] + pmet_HMR_5406_REV [cytosol] -> CO2 [cytosol] + H2O [cytosol]
   Genes: CA3

49. (reversible) (No9) (HMR_5406_REVNo9)
   6.6138e-11 prot_P22748 [extracellular] + pmet_HMR_5406_REV [cytosol] -> CO2 [cytosol] + H2O [cytosol]
   Genes: CA4

50. (reversible) (No10) (HMR_5406_REVNo10)
   6.6138e-11 prot_P43166 [extracellular] + pmet_HMR_5406_REV [cytosol] -> CO2 [cytosol] + H2O [cytosol]
   Genes: CA7

51. (reversible) (No11) (HMR_5406_REVNo11)
   6.6138e-11 prot_Q9Y2D0 [extracellular] + pmet_HMR_5406_REV [cytosol] -> CO2 [cytosol] + H2O [cytosol]
   Genes: CA5B

52. (reversible) (No12) (HMR_5406_REVNo12)
   6.6138e-11 prot_P35218 [extracellular] + pmet_HMR_5406_REV [cytosol] -> CO2 [cytosol] + H2O [cytosol]
   Genes: CA5A

53. (reversible) (No13) (HMR_5406_REVNo13)
   6.6138e-11 prot_P35219 [extracellular] + pmet_HMR_5406_REV [cytosol] -> CO2 [cytosol] + H2O [cytosol]
   Genes: CA8

54. (reversible) (No14) (HMR_5406_REVNo14)
   6.6138e-11 prot_Q8N1Q1 [extracellular] + pmet_HMR_5406_REV [cytosol] -> CO2 [cytosol] + H2O [cytosol]
   Genes: CA13

55. (No2) (HMR_5406No2)
   6.6138e-11 prot_P00918 [extracellular] + pmet_HMR_5406 [cytosol] -> carbonate [cytosol]
   Genes: CA2

56. (No3) (HMR_5406No3)
   6.6138e-11 prot_Q16790 [extracellular] + pmet_HMR_5406 [cytosol] -> carbonate [cytosol]
   Genes: CA9

57. (No4) (HMR_5406No4)
   6.6138e-11 prot_Q9ULX7 [extracellular] + pmet_HMR_5406 [cytosol] -> carbonate [cytosol]
   Genes: CA14

58. (No5) (HMR_5406No5)
   6.6138e-11 prot_P23280 [extracellular] + pmet_HMR_5406 [cytosol] -> carbonate [cytosol]
   Genes: CA6

59. (No6) (HMR_5406No6)
   6.6138e-11 prot_P00915 [extracellular] + pmet_HMR_5406 [cytosol] -> carbonate [cytosol]
   Genes: CA1

60. (No7) (HMR_5406No7)
   6.6138e-11 prot_Q13564 [extracellular] + pmet_HMR_5406 [cytosol] -> carbonate [cytosol]
   Genes: NAE1

61. (No8) (HMR_5406No8)
   6.6138e-11 prot_P07451 [extracellular] + pmet_HMR_5406 [cytosol] -> carbonate [cytosol]
   Genes: CA3

62. (No9) (HMR_5406No9)
   6.6138e-11 prot_P22748 [extracellular] + pmet_HMR_5406 [cytosol] -> carbonate [cytosol]
   Genes: CA4

63. (No10) (HMR_5406No10)
   6.6138e-11 prot_P43166 [extracellular] + pmet_HMR_5406 [cytosol] -> carbonate [cytosol]
   Genes: CA7

64. (No11) (HMR_5406No11)
   6.6138e-11 prot_Q9Y2D0 [extracellular] + pmet_HMR_5406 [cytosol] -> carbonate [cytosol]
   Genes: CA5B

65. (No12) (HMR_5406No12)
   6.6138e-11 prot_P35218 [extracellular] + pmet_HMR_5406 [cytosol] -> carbonate [cytosol]
   Genes: CA5A

66. (No13) (HMR_5406No13)
   6.6138e-11 prot_P35219 [extracellular] + pmet_HMR_5406 [cytosol] -> carbonate [cytosol]
   Genes: CA8

67. (No14) (HMR_5406No14)
   6.6138e-11 prot_Q8N1Q1 [extracellular] + pmet_HMR_5406 [cytosol] -> carbonate [cytosol]
   Genes: CA13

68. (arm) (arm_HMR_7794)
   H2O + PPi -> pmet_HMR_7794  (nucleus)
   Genes: LHPP or PPA2 or PRUNE1 or PPA1

69. (No1) (HMR_7794No1)
   4.9759e-06 prot_Q9H008 [extracellular] + pmet_HMR_7794 [nucleus] -> H+ [nucleus] + 2 Pi [nucleus]
   Genes: LHPP

70. (No2) (HMR_7794No2)
   4.9759e-06 prot_Q9H2U2 [extracellular] + pmet_HMR_7794 [nucleus] -> H+ [nucleus] + 2 Pi [nucleus]
   Genes: PPA2

71. (No3) (HMR_7794No3)
   4.9759e-06 prot_Q86TP1 [extracellular] + pmet_HMR_7794 [nucleus] -> H+ [nucleus] + 2 Pi [nucleus]
   Genes: PRUNE1

72. (No4) (HMR_7794No4)
   4.9759e-06 prot_Q15181 [extracellular] + pmet_HMR_7794 [nucleus] -> H+ [nucleus] + 2 Pi [nucleus]
   Genes: PPA1

73. (arm) (arm_HMR_8751)
   CO2 + H2O -> pmet_HMR_8751  (mitochondria)
   Genes: CA5B or CA5A

74. (No1) (HMR_8751No1)
   6.6138e-11 prot_Q9Y2D0 [extracellular] + pmet_HMR_8751 [mitochondria] -> carbonate [mitochondria]
   Genes: CA5B

75. (reversible) (arm) (arm_HMR_8751_REV)
   carbonate -> pmet_HMR_8751_REV  (mitochondria)
   Genes: CA5B or CA5A

76. (reversible) (No1) (HMR_8751_REVNo1)
   6.6138e-11 prot_Q9Y2D0 [extracellular] + pmet_HMR_8751_REV [mitochondria] -> CO2 [mitochondria] + H2O [mitochondria]
   Genes: CA5B

77. (reversible) (No2) (HMR_8751_REVNo2)
   6.6138e-11 prot_P35218 [extracellular] + pmet_HMR_8751_REV [mitochondria] -> CO2 [mitochondria] + H2O [mitochondria]
   Genes: CA5A

78. (No2) (HMR_8751No2)
   6.6138e-11 prot_P35218 [extracellular] + pmet_HMR_8751 [mitochondria] -> carbonate [mitochondria]
   Genes: CA5A

79. (arm) (arm_HMR_8752)
   H2O2 + methanol -> pmet_HMR_8752  (lysosome)
   Genes: MPO or TPO or PRDX6 or EPX or LPO or ENSG00000277603

80. (No1) (HMR_8752No1)
   8.6806e-07 prot_P05164 [extracellular] + pmet_HMR_8752 [lysosome] -> formaldehyde [lysosome] + 2 H2O [lysosome]
   Genes: MPO

81. (No2) (HMR_8752No2)
   8.0283e-06 prot_P07202 [extracellular] + pmet_HMR_8752 [lysosome] -> formaldehyde [lysosome] + 2 H2O [lysosome]
   Genes: TPO

82. (No3) (HMR_8752No3)
   2.9026e-07 prot_P30041 [extracellular] + pmet_HMR_8752 [lysosome] -> formaldehyde [lysosome] + 2 H2O [lysosome]
   Genes: PRDX6

83. (No4) (HMR_8752No4)
   4.5314e-05 prot_P11678 [extracellular] + pmet_HMR_8752 [lysosome] -> formaldehyde [lysosome] + 2 H2O [lysosome]
   Genes: EPX

84. (No5) (HMR_8752No5)
   4.5314e-05 prot_P22079 [extracellular] + pmet_HMR_8752 [lysosome] -> formaldehyde [lysosome] + 2 H2O [lysosome]
   Genes: LPO

85. Thioredoxin (Ubiquinone 10) Reductase (NADPH) (No1) (TRDR2No1)
   H+ [cytosol] + NADPH [cytosol] + ubiquinone [cytosol] + 8.3417e-06 prot_Q16881 [extracellular] -> NADP+ [cytosol] + ubiquinol [cytosol]
   Genes: TXNRD1

86. Thioredoxin (Ubiquinone 10) Reductase (NADH) (No1) (TRDR3No1)
   H+ [cytosol] + NADH [cytosol] + ubiquinone [cytosol] + 0.0013889 prot_Q16881 [extracellular] -> NAD+ [cytosol] + ubiquinol [cytosol]
   Genes: TXNRD1

87. Sterol O-Acyltransferase (arm) (arm_r1165)
   cholesterol + (2E)-hexadecenoyl-CoA -> pmet_r1165  (endoplasmic reticulum)
   Genes: SOAT1 or SOAT2

88. Sterol O-Acyltransferase (No1) (r1165No1)
   2.69e-08 prot_P35610 [extracellular] + pmet_r1165 [endoplasmic reticulum] -> cholesterol-ester-palmn [endoplasmic reticulum] + CoA [endoplasmic reticulum]
   Genes: SOAT1

89. Sterol O-Acyltransferase (No2) (r1165No2)
   2.69e-08 prot_O75908 [extracellular] + pmet_r1165 [endoplasmic reticulum] -> cholesterol-ester-palmn [endoplasmic reticulum] + CoA [endoplasmic reticulum]
   Genes: SOAT2

90. Glycerol-3-Phosphate 1-O-Acyltransferase (arm) (arm_r1186)
   sn-glycerol-3-phosphate + (2E)-hexadecenoyl-CoA -> pmet_r1186  (cytosol)
   Genes: GPAT3 or GPAT4

91. Glycerol-3-Phosphate 1-O-Acyltransferase (No1) (r1186No1)
   0.0030259 prot_Q53EU6 [extracellular] + pmet_r1186 [cytosol] -> 1-acylglycerol-3P-palmn [cytosol] + CoA [cytosol]
   Genes: GPAT3

92. Glycerol-3-Phosphate 1-O-Acyltransferase (No2) (r1186No2)
   0.0030259 prot_Q86UL3 [extracellular] + pmet_r1186 [cytosol] -> 1-acylglycerol-3P-palmn [cytosol] + CoA [cytosol]
   Genes: GPAT4

93. D-Galactosyl-N-Acetyl-D-Galactosaminyl- (N-Acetylneuraminyl)-D- Galactosyl-D-Glucosylceramide Galactohydrolase (No1) (r1411No1)
   H2O + GM1 + 1.9069e-06 prot_P16278 -> galactose + GM2  (extracellular)
   Genes: GLB1

94. Acyl-CoA Oxidase (arm) (arm_r1446)
   butyryl-CoA + ubiquinone -> pmet_r1446  (mitochondria)
   Genes: ACOX3 or ACOX1

95. Acyl-CoA Oxidase (No1) (r1446No1)
   0.0012346 prot_O15254 [extracellular] + pmet_r1446 [mitochondria] -> crotonyl-CoA [mitochondria] + ubiquinol [mitochondria]
   Genes: ACOX3

96. Acyl-CoA Oxidase (No2) (r1446No2)
   0.0012346 prot_Q15067 [extracellular] + pmet_r1446 [mitochondria] -> crotonyl-CoA [mitochondria] + ubiquinol [mitochondria]
   Genes: ACOX1

97. P-Cresol Sulfate Formation from P-Cresol (No1) (PCSFNo1)
   PAPS [cytosol] + P-Cresol [cytosol] + 0.0022401 prot_P50225 [extracellular] -> PAP [cytosol] + P-Cresol Sulfate [cytosol]
   Genes: SULT1A1

98. Exchange of 5-S-Glutathionyl-L-Dopa (EX_CE5026[e])
   5-S-glutathionyl-L-dopa [extracellular] -> 5-S-glutathionyl-L-dopa [boundary]

99. Exchange of 5-S-Glutathionyl-L-Dopa (reversible) (EX_CE5026[e]_REV)
   5-S-glutathionyl-L-dopa [boundary] -> 5-S-glutathionyl-L-dopa [extracellular]

100. Exchange of 5-S-Cysteinylglycine Dopa (EX_5cysgly34dhphe[e])
   5-S-Cysteinylglycine Dopa [extracellular] -> 5-S-Cysteinylglycine Dopa [boundary]

101. Exchange of 5-S-Cysteinylglycine Dopa (reversible) (EX_5cysgly34dhphe[e]_REV)
   5-S-Cysteinylglycine Dopa [boundary] -> 5-S-Cysteinylglycine Dopa [extracellular]

102. Exchange of Galactosyl Glucosyl Ceramide (EX_galgluside_hs[e])
   Galactosyl Glucosyl Ceramide [extracellular] -> Galactosyl Glucosyl Ceramide [boundary]

103. Exchange of Galactosyl Glucosyl Ceramide (reversible) (EX_galgluside_hs[e]_REV)
   Galactosyl Glucosyl Ceramide [boundary] -> Galactosyl Glucosyl Ceramide [extracellular]

104. Exchange of Gibberellin A1 (EX_ga1_hs[e])
   GA1 [extracellular] -> GA1 [boundary]

105. Exchange of Gibberellin A1 (reversible) (EX_ga1_hs[e]_REV)
   GA1 [boundary] -> GA1 [extracellular]

106. Exchange of Ganglioside Gm1 (EX_gm1_hs[e])
   Ganglioside Gm1 [extracellular] -> Ganglioside Gm1 [boundary]

107. Exchange of Ganglioside Gm1 (reversible) (EX_gm1_hs[e]_REV)
   Ganglioside Gm1 [boundary] -> Ganglioside Gm1 [extracellular]

108. Exchange of N-Acetyl-Beta-D-Galactosaminyl-(1->4)-[Alpha-N-Acetylneuraminosyl-(2->3)]-Beta-D-Galactosyl-Beta-D-Glucosyl-(1<->1)-Ceramide Anion (EX_gm2_hs[e])
   N-Acetyl-Beta-D-Galactosaminyl-(1->4)-[Alpha-N-Acetylneuraminosyl-(2->3)]-Beta-D-Galactosyl-Beta-D-Glucosyl-(1<->1)-Ceramide Anion [extracellular] -> N-Acetyl-Beta-D-Galactosaminyl-(1->4)-[Alpha-N-Acetylneuraminosyl-(2->3)]-Beta-D-Galactosyl-Beta-D-Glucosyl-(1<->1)-Ceramide Anion [boundary]

109. Exchange of N-Acetyl-Beta-D-Galactosaminyl-(1->4)-[Alpha-N-Acetylneuraminosyl-(2->3)]-Beta-D-Galactosyl-Beta-D-Glucosyl-(1<->1)-Ceramide Anion (reversible) (EX_gm2_hs[e]_REV)
   N-Acetyl-Beta-D-Galactosaminyl-(1->4)-[Alpha-N-Acetylneuraminosyl-(2->3)]-Beta-D-Galactosyl-Beta-D-Glucosyl-(1<->1)-Ceramide Anion [boundary] -> N-Acetyl-Beta-D-Galactosaminyl-(1->4)-[Alpha-N-Acetylneuraminosyl-(2->3)]-Beta-D-Galactosyl-Beta-D-Glucosyl-(1<->1)-Ceramide Anion [extracellular]

110. Exchange of Gm1B (EX_gm1b_hs[e])
   GM1b [extracellular] -> GM1b [boundary]

111. Exchange of Gm1B (reversible) (EX_gm1b_hs[e]_REV)
   GM1b [boundary] -> GM1b [extracellular]

112. Exchange of Gd1B (EX_gd1b_hs[e])
   GD1b [extracellular] -> GD1b [boundary]

113. Exchange of Gd1B (reversible) (EX_gd1b_hs[e]_REV)
   GD1b [boundary] -> GD1b [extracellular]

114. Exchange of Gt1B (EX_gt1b_hs[e])
   GT1b [extracellular] -> GT1b [boundary]

115. Exchange of Gt1B (reversible) (EX_gt1b_hs[e]_REV)
   GT1b [boundary] -> GT1b [extracellular]

116. NADH:Ferricytochrome-B5 Oxidoreductase (arm) (arm_r0023)
   2 ferricytochrome B5 + NADH -> pmet_r0023  (cytosol)
   Genes: CYB5R3 or CYB5R1 or CYB5R2

117. NADH:Ferricytochrome-B5 Oxidoreductase (No1) (r0023No1)
   9.2593e-07 prot_P00387 [extracellular] + pmet_r0023 [cytosol] -> 2 ferrocytochrome B5 [cytosol] + H+ [cytosol] + NAD+ [cytosol]
   Genes: CYB5R3

118. Steroyl Coenzyme A, Hydrogen-Donor:Oxygen Oxidoreductase Polyunsaturated Fatty Acid Biosynthesis (arm) (arm_r0510)
   2 ferrocytochrome B5 + 2 H+ + O2 + palmitoyl-CoA -> pmet_r0510  (cytosol)
   Genes: SCD or SCD5

119. Steroyl Coenzyme A, Hydrogen-Donor:Oxygen Oxidoreductase Polyunsaturated Fatty Acid Biosynthesis (No1) (r0510No1)
   0.00079365 prot_O00767 [extracellular] + pmet_r0510 [cytosol] -> 2 ferricytochrome B5 [cytosol] + 2 H2O [cytosol] + palmitoleoyl-CoA [cytosol]
   Genes: SCD

120. Steroyl Coenzyme A, Hydrogen-Donor:Oxygen Oxidoreductase Polyunsaturated Fatty Acid Biosynthesis (No2) (r0510No2)
   0.00079365 prot_Q86SK9 [extracellular] + pmet_r0510 [cytosol] -> 2 ferricytochrome B5 [cytosol] + 2 H2O [cytosol] + palmitoleoyl-CoA [cytosol]
   Genes: SCD5

121. Steroyl Coenzyme A, Hydrogen-Donor:Oxygen Oxidoreductase Polyunsaturated Fatty Acid Biosynthesis (arm) (arm_r0511)
   2 ferrocytochrome B5 + 2 H+ + O2 + stearoyl-CoA -> pmet_r0511  (cytosol)
   Genes: SCD or SCD5

122. Steroyl Coenzyme A, Hydrogen-Donor:Oxygen Oxidoreductase Polyunsaturated Fatty Acid Biosynthesis (No1) (r0511No1)
   0.00079365 prot_O00767 [extracellular] + pmet_r0511 [cytosol] -> 2 ferricytochrome B5 [cytosol] + 2 H2O [cytosol] + oleoyl-CoA [cytosol]
   Genes: SCD

123. Steroyl Coenzyme A, Hydrogen-Donor:Oxygen Oxidoreductase Polyunsaturated Fatty Acid Biosynthesis (No2) (r0511No2)
   0.00079365 prot_Q86SK9 [extracellular] + pmet_r0511 [cytosol] -> 2 ferricytochrome B5 [cytosol] + 2 H2O [cytosol] + oleoyl-CoA [cytosol]
   Genes: SCD5

124. NADH:Ferricytochrome-B5 Oxidoreductase (No2) (r0023No2)
   9.2593e-07 prot_Q9UHQ9 [extracellular] + pmet_r0023 [cytosol] -> 2 ferrocytochrome B5 [cytosol] + H+ [cytosol] + NAD+ [cytosol]
   Genes: CYB5R1

125. NADH:Ferricytochrome-B5 Oxidoreductase (No3) (r0023No3)
   9.2593e-07 prot_Q6BCY4 [extracellular] + pmet_r0023 [cytosol] -> 2 ferrocytochrome B5 [cytosol] + H+ [cytosol] + NAD+ [cytosol]
   Genes: CYB5R2

126. 2-Amino-4-Hydroxy-6- (Erythro-1, 2, 3-Trihydroxypropyl) Dihydropteridine Triphosphate Phosphohydrolase (Alkaline Optimum) (No1) (r0707No1)
   3 H2O + 6-[(1S,2R)-1,2-dihydroxy-3-triphosphooxypropyl]-7,8-dihydropterin + 2.8607e-07 prot_P05186 -> dihydroneopterin + 2 H+ + 3 Pi  (extracellular)
   Genes: ALPL

127. 2-Amino-4-Hydroxy-6- (Erythro-1, 2, 3-Trihydroxypropyl) Dihydropteridine Triphosphate Phosphohydrolase (Alkaline Optimum) (reversible) (No1) (r0707_REVNo1)
   dihydroneopterin + 2 H+ + 3 Pi + 2.8607e-07 prot_P05186 -> 3 H2O + 6-[(1S,2R)-1,2-dihydroxy-3-triphosphooxypropyl]-7,8-dihydropterin  (extracellular)
   Genes: ALPL

128. 3, 4-Dihydroxymandelaldehyde:NAD+ Oxidoreductase Tyrosine Metabolism (arm) (arm_r0752)
   H2O + NAD+ + 3,4-dihydroxymandelaldehyde -> pmet_r0752  (mitochondria)
   Genes: ALDH3B1 or ALDH3A1 or ALDH3B2 or ALDH1A3

129. 3, 4-Dihydroxymandelaldehyde:NAD+ Oxidoreductase Tyrosine Metabolism (No1) (r0752No1)
   6.132e-06 prot_P43353 [extracellular] + pmet_r0752 [mitochondria] -> 2 H+ [mitochondria] + NADH [mitochondria] + 3,4-dihydroxymandelate [mitochondria]
   Genes: ALDH3B1

130. 3, 4-Dihydroxymandelaldehyde:NAD+ Oxidoreductase Tyrosine Metabolism (reversible) (arm) (arm_r0752_REV)
   2 H+ + NADH + 3,4-dihydroxymandelate -> pmet_r0752_REV  (mitochondria)
   Genes: ALDH3B1 or ALDH3A1 or ALDH3B2 or ALDH1A3

131. 3, 4-Dihydroxymandelaldehyde:NAD+ Oxidoreductase Tyrosine Metabolism (reversible) (No1) (r0752_REVNo1)
   5.2411e-06 prot_P43353 [extracellular] + pmet_r0752_REV [mitochondria] -> H2O [mitochondria] + NAD+ [mitochondria] + 3,4-dihydroxymandelaldehyde [mitochondria]
   Genes: ALDH3B1

132. 3, 4-Dihydroxymandelaldehyde:NADP+ Oxidoreductase Tyrosine Metabolism (arm) (arm_r0753)
   H2O + NADP+ + 3,4-dihydroxymandelaldehyde -> pmet_r0753  (mitochondria)
   Genes: ALDH3B1 or ALDH3A1 or ALDH3B2 or ALDH1A3

133. 3, 4-Dihydroxymandelaldehyde:NADP+ Oxidoreductase Tyrosine Metabolism (No1) (r0753No1)
   7.1592e-06 prot_P43353 [extracellular] + pmet_r0753 [mitochondria] -> 2 H+ [mitochondria] + NADPH [mitochondria] + 3,4-dihydroxymandelate [mitochondria]
   Genes: ALDH3B1

134. 3, 4-Dihydroxymandelaldehyde:NADP+ Oxidoreductase Tyrosine Metabolism (No2) (r0753No2)
   7.1592e-06 prot_P30838 [extracellular] + pmet_r0753 [mitochondria] -> 2 H+ [mitochondria] + NADPH [mitochondria] + 3,4-dihydroxymandelate [mitochondria]
   Genes: ALDH3A1

135. 3, 4-Dihydroxymandelaldehyde:NADP+ Oxidoreductase Tyrosine Metabolism (No3) (r0753No3)
   7.1592e-06 prot_P48448 [extracellular] + pmet_r0753 [mitochondria] -> 2 H+ [mitochondria] + NADPH [mitochondria] + 3,4-dihydroxymandelate [mitochondria]
   Genes: ALDH3B2

136. 3, 4-Dihydroxymandelaldehyde:NADP+ Oxidoreductase Tyrosine Metabolism (No4) (r0753No4)
   7.1592e-06 prot_P47895 [extracellular] + pmet_r0753 [mitochondria] -> 2 H+ [mitochondria] + NADPH [mitochondria] + 3,4-dihydroxymandelate [mitochondria]
   Genes: ALDH1A3

137. 3, 4-Dihydroxymandelaldehyde:NAD+ Oxidoreductase Tyrosine Metabolism (reversible) (No2) (r0752_REVNo2)
   5.2411e-06 prot_P30838 [extracellular] + pmet_r0752_REV [mitochondria] -> H2O [mitochondria] + NAD+ [mitochondria] + 3,4-dihydroxymandelaldehyde [mitochondria]
   Genes: ALDH3A1

138. 3, 4-Dihydroxymandelaldehyde:NAD+ Oxidoreductase Tyrosine Metabolism (reversible) (No3) (r0752_REVNo3)
   5.2411e-06 prot_P48448 [extracellular] + pmet_r0752_REV [mitochondria] -> H2O [mitochondria] + NAD+ [mitochondria] + 3,4-dihydroxymandelaldehyde [mitochondria]
   Genes: ALDH3B2

139. 3, 4-Dihydroxymandelaldehyde:NAD+ Oxidoreductase Tyrosine Metabolism (reversible) (No4) (r0752_REVNo4)
   5.2411e-06 prot_P47895 [extracellular] + pmet_r0752_REV [mitochondria] -> H2O [mitochondria] + NAD+ [mitochondria] + 3,4-dihydroxymandelaldehyde [mitochondria]
   Genes: ALDH1A3

140. 3, 4-Dihydroxymandelaldehyde:NAD+ Oxidoreductase Tyrosine Metabolism (No2) (r0752No2)
   6.132e-06 prot_P30838 [extracellular] + pmet_r0752 [mitochondria] -> 2 H+ [mitochondria] + NADH [mitochondria] + 3,4-dihydroxymandelate [mitochondria]
   Genes: ALDH3A1

141. 3, 4-Dihydroxymandelaldehyde:NAD+ Oxidoreductase Tyrosine Metabolism (No3) (r0752No3)
   6.132e-06 prot_P48448 [extracellular] + pmet_r0752 [mitochondria] -> 2 H+ [mitochondria] + NADH [mitochondria] + 3,4-dihydroxymandelate [mitochondria]
   Genes: ALDH3B2

142. 3, 4-Dihydroxymandelaldehyde:NAD+ Oxidoreductase Tyrosine Metabolism (No4) (r0752No4)
   6.132e-06 prot_P47895 [extracellular] + pmet_r0752 [mitochondria] -> 2 H+ [mitochondria] + NADH [mitochondria] + 3,4-dihydroxymandelate [mitochondria]
   Genes: ALDH1A3

143. 3-Methoxy-4-Hydroxyphenylacetaldehyde:NAD+ Oxidoreductase Tyrosine Metabolism (arm) (arm_r0754)
   H2O + NAD+ + 3-methoxy-4-hydroxyphenylacetaldehyde -> pmet_r0754  (mitochondria)
   Genes: ALDH3B1 or ALDH3A1 or ALDH3B2 or ALDH1A3

144. 3-Methoxy-4-Hydroxyphenylacetaldehyde:NAD+ Oxidoreductase Tyrosine Metabolism (No1) (r0754No1)
   6.132e-06 prot_P43353 [extracellular] + pmet_r0754 [mitochondria] -> 2 H+ [mitochondria] + NADH [mitochondria] + homovanillate [mitochondria]
   Genes: ALDH3B1

145. 3-Methoxy-4-Hydroxyphenylacetaldehyde:NAD+ Oxidoreductase Tyrosine Metabolism (reversible) (arm) (arm_r0754_REV)
   2 H+ + NADH + homovanillate -> pmet_r0754_REV  (mitochondria)
   Genes: ALDH3B1 or ALDH3A1 or ALDH3B2 or ALDH1A3

146. 3-Methoxy-4-Hydroxyphenylacetaldehyde:NAD+ Oxidoreductase Tyrosine Metabolism (reversible) (No1) (r0754_REVNo1)
   5.2411e-06 prot_P43353 [extracellular] + pmet_r0754_REV [mitochondria] -> H2O [mitochondria] + NAD+ [mitochondria] + 3-methoxy-4-hydroxyphenylacetaldehyde [mitochondria]
   Genes: ALDH3B1

147. 3-Methoxy-4-Hydroxyphenylacetaldehyde:NADP+ Oxidoreductase Tyrosine Metabolism (arm) (arm_r0755)
   H2O + NADP+ + 3-methoxy-4-hydroxyphenylacetaldehyde -> pmet_r0755  (mitochondria)
   Genes: ALDH3B1 or ALDH3A1 or ALDH3B2 or ALDH1A3

148. 3-Methoxy-4-Hydroxyphenylacetaldehyde:NADP+ Oxidoreductase Tyrosine Metabolism (No1) (r0755No1)
   7.1592e-06 prot_P43353 [extracellular] + pmet_r0755 [mitochondria] -> 2 H+ [mitochondria] + NADPH [mitochondria] + homovanillate [mitochondria]
   Genes: ALDH3B1

149. 3-Methoxy-4-Hydroxyphenylacetaldehyde:NADP+ Oxidoreductase Tyrosine Metabolism (No2) (r0755No2)
   7.1592e-06 prot_P30838 [extracellular] + pmet_r0755 [mitochondria] -> 2 H+ [mitochondria] + NADPH [mitochondria] + homovanillate [mitochondria]
   Genes: ALDH3A1

150. 3-Methoxy-4-Hydroxyphenylacetaldehyde:NADP+ Oxidoreductase Tyrosine Metabolism (No3) (r0755No3)
   7.1592e-06 prot_P48448 [extracellular] + pmet_r0755 [mitochondria] -> 2 H+ [mitochondria] + NADPH [mitochondria] + homovanillate [mitochondria]
   Genes: ALDH3B2

151. 3-Methoxy-4-Hydroxyphenylacetaldehyde:NADP+ Oxidoreductase Tyrosine Metabolism (No4) (r0755No4)
   7.1592e-06 prot_P47895 [extracellular] + pmet_r0755 [mitochondria] -> 2 H+ [mitochondria] + NADPH [mitochondria] + homovanillate [mitochondria]
   Genes: ALDH1A3

152. 3-Methoxy-4-Hydroxyphenylacetaldehyde:NAD+ Oxidoreductase Tyrosine Metabolism (reversible) (No2) (r0754_REVNo2)
   5.2411e-06 prot_P30838 [extracellular] + pmet_r0754_REV [mitochondria] -> H2O [mitochondria] + NAD+ [mitochondria] + 3-methoxy-4-hydroxyphenylacetaldehyde [mitochondria]
   Genes: ALDH3A1

153. 3-Methoxy-4-Hydroxyphenylacetaldehyde:NAD+ Oxidoreductase Tyrosine Metabolism (reversible) (No3) (r0754_REVNo3)
   5.2411e-06 prot_P48448 [extracellular] + pmet_r0754_REV [mitochondria] -> H2O [mitochondria] + NAD+ [mitochondria] + 3-methoxy-4-hydroxyphenylacetaldehyde [mitochondria]
   Genes: ALDH3B2

154. 3-Methoxy-4-Hydroxyphenylacetaldehyde:NAD+ Oxidoreductase Tyrosine Metabolism (reversible) (No4) (r0754_REVNo4)
   5.2411e-06 prot_P47895 [extracellular] + pmet_r0754_REV [mitochondria] -> H2O [mitochondria] + NAD+ [mitochondria] + 3-methoxy-4-hydroxyphenylacetaldehyde [mitochondria]
   Genes: ALDH1A3

155. 3-Methoxy-4-Hydroxyphenylacetaldehyde:NAD+ Oxidoreductase Tyrosine Metabolism (No2) (r0754No2)
   6.132e-06 prot_P30838 [extracellular] + pmet_r0754 [mitochondria] -> 2 H+ [mitochondria] + NADH [mitochondria] + homovanillate [mitochondria]
   Genes: ALDH3A1

156. 3-Methoxy-4-Hydroxyphenylacetaldehyde:NAD+ Oxidoreductase Tyrosine Metabolism (No3) (r0754No3)
   6.132e-06 prot_P48448 [extracellular] + pmet_r0754 [mitochondria] -> 2 H+ [mitochondria] + NADH [mitochondria] + homovanillate [mitochondria]
   Genes: ALDH3B2

157. 3-Methoxy-4-Hydroxyphenylacetaldehyde:NAD+ Oxidoreductase Tyrosine Metabolism (No4) (r0754No4)
   6.132e-06 prot_P47895 [extracellular] + pmet_r0754 [mitochondria] -> 2 H+ [mitochondria] + NADH [mitochondria] + homovanillate [mitochondria]
   Genes: ALDH1A3

158. 3-Methoxy-4-Hydroxyphenylglycolaldehyde:NAD+ Oxidoreductase Tyrosine Metabolism (arm) (arm_r0756)
   H2O + NAD+ + 3-methoxy-4-hydroxyphenylglycolaldehyde -> pmet_r0756  (mitochondria)
   Genes: ALDH3B1 or ALDH3A1 or ALDH3B2 or ALDH1A3

159. 3-Methoxy-4-Hydroxyphenylglycolaldehyde:NAD+ Oxidoreductase Tyrosine Metabolism (No1) (r0756No1)
   6.132e-06 prot_P43353 [extracellular] + pmet_r0756 [mitochondria] -> 2 H+ [mitochondria] + NADH [mitochondria] + vanillylmandelate [mitochondria]
   Genes: ALDH3B1

160. 3-Methoxy-4-Hydroxyphenylglycolaldehyde:NAD+ Oxidoreductase Tyrosine Metabolism (reversible) (arm) (arm_r0756_REV)
   2 H+ + NADH + vanillylmandelate -> pmet_r0756_REV  (mitochondria)
   Genes: ALDH3B1 or ALDH3A1 or ALDH3B2 or ALDH1A3

161. 3-Methoxy-4-Hydroxyphenylglycolaldehyde:NAD+ Oxidoreductase Tyrosine Metabolism (reversible) (No1) (r0756_REVNo1)
   5.2411e-06 prot_P43353 [extracellular] + pmet_r0756_REV [mitochondria] -> H2O [mitochondria] + NAD+ [mitochondria] + 3-methoxy-4-hydroxyphenylglycolaldehyde [mitochondria]
   Genes: ALDH3B1

162. 3-Methoxy-4-Hydroxyphenylglycolaldehyde:NADP+ Oxidoreductase Tyrosine Metabolism (arm) (arm_r0757)
   H2O + NADP+ + 3-methoxy-4-hydroxyphenylglycolaldehyde -> pmet_r0757  (mitochondria)
   Genes: ALDH3B1 or ALDH3A1 or ALDH3B2 or ALDH1A3

163. 3-Methoxy-4-Hydroxyphenylglycolaldehyde:NADP+ Oxidoreductase Tyrosine Metabolism (No1) (r0757No1)
   7.1592e-06 prot_P43353 [extracellular] + pmet_r0757 [mitochondria] -> 2 H+ [mitochondria] + NADPH [mitochondria] + vanillylmandelate [mitochondria]
   Genes: ALDH3B1

164. 3-Methoxy-4-Hydroxyphenylglycolaldehyde:NADP+ Oxidoreductase Tyrosine Metabolism (No2) (r0757No2)
   7.1592e-06 prot_P30838 [extracellular] + pmet_r0757 [mitochondria] -> 2 H+ [mitochondria] + NADPH [mitochondria] + vanillylmandelate [mitochondria]
   Genes: ALDH3A1

165. 3-Methoxy-4-Hydroxyphenylglycolaldehyde:NADP+ Oxidoreductase Tyrosine Metabolism (No3) (r0757No3)
   7.1592e-06 prot_P48448 [extracellular] + pmet_r0757 [mitochondria] -> 2 H+ [mitochondria] + NADPH [mitochondria] + vanillylmandelate [mitochondria]
   Genes: ALDH3B2

166. 3-Methoxy-4-Hydroxyphenylglycolaldehyde:NADP+ Oxidoreductase Tyrosine Metabolism (No4) (r0757No4)
   7.1592e-06 prot_P47895 [extracellular] + pmet_r0757 [mitochondria] -> 2 H+ [mitochondria] + NADPH [mitochondria] + vanillylmandelate [mitochondria]
   Genes: ALDH1A3

167. 3-Methoxy-4-Hydroxyphenylglycolaldehyde:NAD+ Oxidoreductase Tyrosine Metabolism (reversible) (No2) (r0756_REVNo2)
   5.2411e-06 prot_P30838 [extracellular] + pmet_r0756_REV [mitochondria] -> H2O [mitochondria] + NAD+ [mitochondria] + 3-methoxy-4-hydroxyphenylglycolaldehyde [mitochondria]
   Genes: ALDH3A1

168. 3-Methoxy-4-Hydroxyphenylglycolaldehyde:NAD+ Oxidoreductase Tyrosine Metabolism (reversible) (No3) (r0756_REVNo3)
   5.2411e-06 prot_P48448 [extracellular] + pmet_r0756_REV [mitochondria] -> H2O [mitochondria] + NAD+ [mitochondria] + 3-methoxy-4-hydroxyphenylglycolaldehyde [mitochondria]
   Genes: ALDH3B2

169. 3-Methoxy-4-Hydroxyphenylglycolaldehyde:NAD+ Oxidoreductase Tyrosine Metabolism (reversible) (No4) (r0756_REVNo4)
   5.2411e-06 prot_P47895 [extracellular] + pmet_r0756_REV [mitochondria] -> H2O [mitochondria] + NAD+ [mitochondria] + 3-methoxy-4-hydroxyphenylglycolaldehyde [mitochondria]
   Genes: ALDH1A3

170. 3-Methoxy-4-Hydroxyphenylglycolaldehyde:NAD+ Oxidoreductase Tyrosine Metabolism (No2) (r0756No2)
   6.132e-06 prot_P30838 [extracellular] + pmet_r0756 [mitochondria] -> 2 H+ [mitochondria] + NADH [mitochondria] + vanillylmandelate [mitochondria]
   Genes: ALDH3A1

171. 3-Methoxy-4-Hydroxyphenylglycolaldehyde:NAD+ Oxidoreductase Tyrosine Metabolism (No3) (r0756No3)
   6.132e-06 prot_P48448 [extracellular] + pmet_r0756 [mitochondria] -> 2 H+ [mitochondria] + NADH [mitochondria] + vanillylmandelate [mitochondria]
   Genes: ALDH3B2

172. 3-Methoxy-4-Hydroxyphenylglycolaldehyde:NAD+ Oxidoreductase Tyrosine Metabolism (No4) (r0756No4)
   6.132e-06 prot_P47895 [extracellular] + pmet_r0756 [mitochondria] -> 2 H+ [mitochondria] + NADH [mitochondria] + vanillylmandelate [mitochondria]
   Genes: ALDH1A3

173. Uroporphyrinogen I Carboxy-Lyase (No1) (r0774No1)
   4 H+ + uroporphyrinogen I + 0.00087627 prot_P06132 -> 4 CO2 + coproporphyrinogen I  (extracellular)
   Genes: UROD

174. Uroporphyrinogen I Carboxy-Lyase (reversible) (No1) (r0774_REVNo1)
   4 CO2 + coproporphyrinogen I + 0.00087627 prot_P06132 -> 4 H+ + uroporphyrinogen I  (extracellular)
   Genes: UROD

175. Hydroxysteroid (17-Beta) Dehydrogenase 7 (No1) (r1135No1)
   3 H+ [endoplasmic reticulum] + NADP+ [endoplasmic reticulum] + 3-keto-4-methylzymosterol [endoplasmic reticulum] + 4.7893e-05 prot_P56937 [extracellular] -> NADPH [endoplasmic reticulum] + 4alpha-methylzymosterol [endoplasmic reticulum]
   Genes: HSD17B7

176. Hydroxysteroid (17-Beta) Dehydrogenase 7 (reversible) (No1) (r1135_REVNo1)
   NADPH [endoplasmic reticulum] + 4alpha-methylzymosterol [endoplasmic reticulum] + 0.00038052 prot_P56937 [extracellular] -> 3 H+ [endoplasmic reticulum] + NADP+ [endoplasmic reticulum] + 3-keto-4-methylzymosterol [endoplasmic reticulum]
   Genes: HSD17B7

177. 2-Deoxyuridine 5-Diphosphate:Oxidized-Thioredoxin 2-Oxidoreductase (No1) (r1431No1)
   dADP [mitochondria] + H2O [mitochondria] + mitooxidized thioredoxin [mitochondria] + 0.00095785 prot_Q7LG56 [extracellular] + 0.00095785 prot_P23921 [extracellular] + 0.00095785 prot_P31350 [extracellular] -> ADP [mitochondria] + thioredoxin [mitochondria]
   Genes: RRM2B and RRM1 and RRM2

178. NADPH:Oxidized-Thioredoxin Oxidoreductase (arm) (arm_r1433)
   NADP+ + thioredoxin -> pmet_r1433  (mitochondria)
   Genes: TXNRD2 or TXNRD1

179. NADPH:Oxidized-Thioredoxin Oxidoreductase (No1) (r1433No1)
   5.9647e-06 prot_Q9NNW7 [extracellular] + pmet_r1433 [mitochondria] -> H+ [mitochondria] + mitooxidized thioredoxin [mitochondria] + NADPH [mitochondria]
   Genes: TXNRD2

180. 2-Deoxyuridine 5-Diphosphate:Oxidized-Thioredoxin 2-Oxidoreductase (No1) (r1432No1)
   dGDP [mitochondria] + H2O [mitochondria] + mitooxidized thioredoxin [mitochondria] + 0.00095785 prot_Q7LG56 [extracellular] + 0.00095785 prot_P23921 [extracellular] + 0.00095785 prot_P31350 [extracellular] -> GDP [mitochondria] + thioredoxin [mitochondria]
   Genes: RRM2B and RRM1 and RRM2

181. NADPH:Oxidized-Thioredoxin Oxidoreductase (No2) (r1433No2)
   5.9647e-06 prot_Q16881 [extracellular] + pmet_r1433 [mitochondria] -> H+ [mitochondria] + mitooxidized thioredoxin [mitochondria] + NADPH [mitochondria]
   Genes: TXNRD1

182. 2',3'-Cyclic-Nucleotide 3'-Phosphodiesterase (No1) (RE1860ENo1)
   H2O + 2,3-cyclic-UMP + 8.3333e-08 prot_P09543 -> H+ + 3-UMP  (extracellular)
   Genes: CNP

183. 2',3'-Cyclic-Nucleotide 3'-Phosphodiesterase (reversible) (No1) (RE1860E_REVNo1)
   H+ + 3-UMP + 8.3333e-08 prot_P09543 -> H2O + 2,3-cyclic-UMP  (extracellular)
   Genes: CNP

184. Peptidyl-Dipeptidase A (arm) (arm_RE2445E)
   H2O + N-acetyl-seryl-aspartyl-lysyl-proline -> pmet_RE2445E  (extracellular)
   Genes: ACE2 or ACE

185. Peptidyl-Dipeptidase A (No1) (RE2445ENo1)
   pmet_RE2445E + 4.0611e-08 prot_Q9BYF1 -> N-acetyl-seryl-aspartate + lysyl-proline  (extracellular)
   Genes: ACE2

186. Peptidyl-Dipeptidase A (reversible) (arm) (arm_RE2445E_REV)
   N-acetyl-seryl-aspartate + lysyl-proline -> pmet_RE2445E_REV  (extracellular)
   Genes: ACE2 or ACE

187. Peptidyl-Dipeptidase A (reversible) (No1) (RE2445E_REVNo1)
   4.0611e-08 prot_Q9BYF1 + pmet_RE2445E_REV -> H2O + N-acetyl-seryl-aspartyl-lysyl-proline  (extracellular)
   Genes: ACE2

188. Peptidyl-Dipeptidase A (reversible) (No2) (RE2445E_REVNo2)
   4.6764e-07 prot_P12821 + pmet_RE2445E_REV -> H2O + N-acetyl-seryl-aspartyl-lysyl-proline  (extracellular)
   Genes: ACE

189. Peptidyl-Dipeptidase A (No2) (RE2445ENo2)
   pmet_RE2445E + 4.6764e-07 prot_P12821 -> N-acetyl-seryl-aspartate + lysyl-proline  (extracellular)
   Genes: ACE